Aminobenzoate degradation in Escherichia coli DEC12D
Subsystem of AGORA2 Escherichia coli DEC12D, a genome-scale metabolic model of Escherichia coli DEC12D, version 2.01. It holds 4 reactions and 6 genes.

1. 4 hydroxybenzoate carboxy lyase phenol forming (4HBZCL)
   4-hydroxybenzoate + H+ <-> CO2 + Phenol  (cytosol)
   Genes: BC90_RS01390

2. 4-Nitrophenyl phosphate phosphohydrolase (4NTPPH2), EC 3.1.3.1, 3.1.3.2, 3.1.3.41
   4-nitrophenyl phosphate(2-) + H2O -> H+ + phosphate + 4-Hydroxynitrobenzene, p-Nitrophenol  (cytosol)
   Genes: (BC90_RS22960 or WP_000814412.1) or WP_000114234.1

3. ATP:anthranilate N-adenylyltransferase (AAT)
   anthranilate + ATP <-> N-Adenylylanthranilate + Diphosphate  (cytosol)
   Genes: BC90_RS24100

4. Acylamide aminohydrolase (BZAMAH), EC 3.5.1.4
   Benzamide + H2O -> benzoate + Ammonium  (cytosol)
   Genes: BC90_RS23690

Genes: BC90_RS01390, BC90_RS22960, WP_000814412.1, WP_000114234.1, BC90_RS24100, BC90_RS23690